673548.0 (lanl/friendlyNets): Phenylalanine metabolism
Organism: Comamonas terrae
9 reactions and 16 genes.
The model file names no subsystems; reactions are grouped by the subsystem or pathway that their identifiers have in BiGG, VMH, KEGG or MetaCyc, so a group may be only a fragment of its pathway.

1. acetaldehyde:NAD+ oxidoreductase (CoA-acetylating) (rxn00171_c0), EC 1.2.1.10
   Acetaldehyde + NAD + CoA <=> NADH + Acetyl-CoA + H+  (cytosol)
   Genes: adhP [WP_066471341.1] or gbd [WP_066470821.1] or Cte04_RS06410 [WP_066474129.1]

2. Succinyl-CoA:acetyl-CoA C-acyltransferase (rxn00598_c0), EC 2.3.1.-, 2.3.1.16, 2.3.1.174
   Acetyl-CoA + 5 H+ + Succinyl-CoA => CoA + 3-Oxoadipyl-CoA  (cytosol)
   Genes: pcaF [WP_066473594.1]

3. (S)-3-hydroxyacyl-CoA:NAD+ oxidoreductase (rxn04750_c0), EC 1.1.1.157, 1.1.1.35
   (3S)-3-Hydroxyadipyl-CoA + NAD + 4 H+ <=> NADH + 3-Oxoadipyl-CoA  (cytosol)
   Genes: Cte04_RS00860 [WP_066470232.1] or Cte04_RS10230 [WP_066476109.1]

4. L-Phenylalanine,tetrahydrobiopterin:oxygen oxidoreductase (4-hydroxylating) (rxn01315_c0), EC 1.14.16.1
   Tetrahydrobiopterin + O2 + L-Phenylalanine => Dihydrobiopterin + H2O + L-Tyrosine  (cytosol)
   Genes: WP_066476221.1

5. 2-Hydroxy-6-oxonona-2,4-diene-1,9-dioate succinylhydrolase (rxn01895_c0), EC 3.7.1.-, 3.7.1.14
   2-Hydroxy-6-oxonona-2,4-diene-1,9-dioate + H2O => Oxopent-4-enoate + Succinate + H+  (cytosol)
   Genes: Cte04_RS03170 [WP_066471562.1]

6. 2-oxopent-4-enoate hydratase (rxn01893_c0), EC 4.2.1.80
   H2O + Oxopent-4-enoate => 4-Hydroxy-2-oxovalerate  (cytosol)
   Genes: Cte04_RS07635 [WP_083526552.1]

7. 2-hydroxy-6-ketononotrienedioate hydrolase (rxn04604_c0), EC 3.7.1.-, 3.7.1.14
   2-Hydroxy-6-ketononatrienedioate + H2O => H+ + Fumarate + Oxopent-4-enoate  (cytosol)
   Genes: Cte04_RS03170 [WP_066471562.1]

8. L-Phenylalanine:2-oxoglutarate aminotransferase (rxn00493_c0), EC 2.6.1.1, 2.6.1.5, 2.6.1.57
   2-Oxoglutarate + L-Phenylalanine <=> L-Glutamate + Phenylpyruvate  (cytosol)
   Genes: WP_176573166.1 or Cte04_RS17635 [WP_066481441.1] or hisC [WP_066473496.1] or Cte04_RS17635 [WP_066481441.1] or Cte04_RS01720 [WP_066470716.1] or Cte04_RS17635 [WP_066481441.1] or Cte04_RS00590 [WP_066470060.1] or WP_066477996.1

9. Phenylpyruvate:oxygen oxidoreductase (hydroxylating,decarboxylating) (rxn00999_c0), EC 1.13.11.27
   Phenylpyruvate + O2 => 2-Hydroxyphenylacetate + CO2  (cytosol)
   Genes: hppD [WP_066475926.1]

Genes: adhP, gbd, Cte04_RS06410, hppD, WP_066476221.1, Cte04_RS03170, Cte04_RS00860, Cte04_RS10230, Cte04_RS07635, pcaF, WP_176573166.1, Cte04_RS17635, hisC, Cte04_RS01720, Cte04_RS00590, WP_066477996.1